Pathway: Biosynthesis of cofactors - Pseudotamlana carrageenivorans
KEGG pathway taj01240
Organism: Pseudotamlana carrageenivorans (Prokaryotes > Bacteria > Bacteroidota > Pseudotamlana)
Derived from the reference map by orthology, which does not show that the pathway is active here.
Class: Pathway map

## Heme biosynthesis, plants and bacteria, glutamate => heme (module M00121, complete in this genome)
Step 1: L-Glutamate => L-Glutamyl-tRNA(Glu). tRNA(Glu) + L-Glutamate + ATP <=> L-Glutamyl-tRNA(Glu) + Diphosphate + AMP (R05578, EC 6.1.1.17). Catalysed by glutamyl-tRNA synthetase: C1A40_06510.
Step 2: L-Glutamyl-tRNA(Glu) => (S)-4-Amino-5-oxopentanoate. L-Glutamyl-tRNA(Glu) + NADPH + H+ <=> (S)-4-Amino-5-oxopentanoate + tRNA(Glu) + NADP+ (R04109, EC 1.2.1.70). Catalysed by glutamyl-tRNA reductase: hemA (C1A40_07030).
Step 3: (S)-4-Amino-5-oxopentanoate => 5-Aminolevulinate. 5-Aminolevulinate <=> (S)-4-Amino-5-oxopentanoate (R02272, EC 5.4.3.8). Catalysed by glutamate-1-semialdehyde 2,1-aminomutase: hemL (C1A40_01905).
Step 4: 5-Aminolevulinate => Porphobilinogen. 2 5-Aminolevulinate <=> Porphobilinogen + 2 H2O (R00036, EC 4.2.1.24). Catalysed by porphobilinogen synthase: C1A40_07065.
Step 5: Porphobilinogen => Hydroxymethylbilane. 4 Porphobilinogen + H2O <=> Hydroxymethylbilane + 4 Ammonia (R00084, EC 2.5.1.61). Catalysed by hydroxymethylbilane synthase: C1A40_07035.
Step 6: Hydroxymethylbilane => Uroporphyrinogen III. Hydroxymethylbilane <=> Uroporphyrinogen III + H2O (R03165, EC 4.2.1.75). Catalysed by uroporphyrinogen-III synthase: C1A40_09280.
Step 7: Uroporphyrinogen III => Coproporphyrinogen III. Uroporphyrinogen III <=> Coproporphyrinogen III + 4 CO2 (R03197, EC 4.1.1.37). Catalysed by uroporphyrinogen decarboxylase: hemE (C1A40_07040).
Step 8: Coproporphyrinogen III => Protoporphyrinogen IX. Coproporphyrinogen III + Oxygen <=> Protoporphyrinogen IX + 2 CO2 + 2 H2O (R03220, EC 1.3.3.3). Catalysed by coproporphyrinogen III oxidase: C1A40_07055. Alternatively: Coproporphyrinogen III + 2 S-Adenosyl-L-methionine <=> Protoporphyrinogen IX + 2 CO2 + 2 L-Methionine + 2 5'-Deoxyadenosine (R06895, EC 1.3.98.3). Catalysed by oxygen-independent coproporphyrinogen III oxidase: hemN (C1A40_11635).
Step 9: Protoporphyrinogen IX => Protoporphyrin. Protoporphyrinogen IX + 3 Acceptor <=> Protoporphyrin + 3 Reduced acceptor (R12605, EC 1.3.99.-). Catalysed by protoporphyrinogen IX oxidase: C1A40_07245.
Step 10: Protoporphyrin => Heme. Protoporphyrin + Fe2+ <=> Heme + 2 H+ (R00310, EC 4.98.1.1). Catalysed by protoporphyrin/coproporphyrin ferrochelatase: C1A40_07235.

## Pyrimidine ribonucleotide biosynthesis, UMP => UDP/UTP,CDP/CTP (module M00052, complete in this genome)
Step 1: UMP <=> UDP. ATP + UMP <=> ADP + UDP (R00158, EC 2.7.4.22). Catalysed by uridylate kinase: C1A40_08035.
Step 2: UDP <=> UTP. ATP + UDP <=> ADP + UTP (R00156, EC 2.7.4.6). Catalysed by nucleoside-diphosphate kinase: C1A40_03410.
Step 3: UTP => CTP. ATP + UTP + Ammonia <=> ADP + Orthophosphate + CTP (R00571, EC 6.3.4.2). Catalysed by CTP synthase: C1A40_17495. Alternatively: ATP + UTP + L-Glutamine + H2O <=> ADP + Orthophosphate + CTP + L-Glutamate (R00573, EC 6.3.4.2). Catalysed by CTP synthase: C1A40_17495.
Step 4: CTP <=> CDP. ATP + CDP <=> ADP + CTP (R00570, EC 2.7.4.6). Catalysed by nucleoside-diphosphate kinase: C1A40_03410.

## NAD biosynthesis, aspartate => quinolinate => NAD (module M00115, complete in this genome)
Step 1: L-Aspartate => Iminoaspartate. L-Aspartate + Oxygen <=> Iminoaspartate + Hydrogen peroxide (R00481, EC 1.4.3.16). Catalysed by L-aspartate oxidase: nadB (C1A40_04500).
Step 2: Iminoaspartate => Quinolinate. Quinolinate + 2 H2O + Orthophosphate <=> Iminoaspartate + Glycerone phosphate (R04292, EC 2.5.1.72). Catalysed by quinolinate synthase: C1A40_04505.
Step 3: Quinolinate => Nicotinate D-ribonucleotide. Nicotinate D-ribonucleotide + Diphosphate + CO2 <=> Quinolinate + 5-Phospho-alpha-D-ribose 1-diphosphate (R03348, EC 2.4.2.19). Catalysed by nicotinate-nucleotide pyrophosphorylase (carboxylating): nadC (C1A40_17650).
Step 4: Nicotinate D-ribonucleotide => Deamino-NAD+. ATP + Nicotinate D-ribonucleotide <=> Diphosphate + Deamino-NAD+ (R03005, EC 2.7.7.18). Catalysed by nicotinate-nucleotide adenylyltransferase: C1A40_04730.
Step 5: Deamino-NAD+ => NAD+. ATP + Deamino-NAD+ + Ammonia <=> AMP + Diphosphate + NAD+ (R00189, EC 6.3.1.5). Catalysed by NAD+ synthase: nadE (C1A40_09895).

## Coenzyme A biosynthesis, pantothenate => CoA (module M00120, complete in this genome)
Step 1: Pantothenate => D-4'-Phosphopantothenate. ATP + Pantothenate <=> ADP + D-4'-Phosphopantothenate (R03018, EC 2.7.1.33). Catalysed by type III pantothenate kinase: C1A40_03205.
Step 2: D-4'-Phosphopantothenate => (R)-4'-Phosphopantothenoyl-L-cysteine. CTP + D-4'-Phosphopantothenate + L-Cysteine <=> CMP + Diphosphate + (R)-4'-Phosphopantothenoyl-L-cysteine (R04231, EC 6.3.2.5). Catalysed by phosphopantothenoylcysteine decarboxylase / phosphopantothenate---cysteine ligase: coaBC (C1A40_17970).
Step 3: (R)-4'-Phosphopantothenoyl-L-cysteine => Pantetheine 4'-phosphate. (R)-4'-Phosphopantothenoyl-L-cysteine <=> Pantetheine 4'-phosphate + CO2 (R03269, EC 4.1.1.36). Catalysed by phosphopantothenoylcysteine decarboxylase / phosphopantothenate---cysteine ligase: coaBC.
Step 4: Pantetheine 4'-phosphate => Dephospho-CoA. ATP + Pantetheine 4'-phosphate <=> Diphosphate + Dephospho-CoA (R03035, EC 2.7.7.3). Catalysed by pantetheine-phosphate adenylyltransferase: C1A40_10255.
Step 5: Dephospho-CoA => CoA. ATP + Dephospho-CoA <=> ADP + CoA (R00130, EC 2.7.1.24). Catalysed by dephospho-CoA kinase: C1A40_17940.

## Biotin biosynthesis, pimeloyl-ACP/CoA => biotin (module M00123, complete in this genome)
Step 1: Pimeloyl-[acyl-carrier protein] => 8-Amino-7-oxononanoate. Pimeloyl-[acyl-carrier protein] + L-Alanine <=> 8-Amino-7-oxononanoate + Acyl-carrier protein + CO2 (R10124, EC 2.3.1.47). Catalysed by 8-amino-7-oxononanoate synthase: C1A40_07750.
Step 2: New starting compound: Pimeloyl-CoA => 8-Amino-7-oxononanoate. Pimeloyl-CoA + L-Alanine <=> 8-Amino-7-oxononanoate + CoA + CO2 (R03210, EC 2.3.1.47). Catalysed by 8-amino-7-oxononanoate synthase: C1A40_07750.
Step 3: 8-Amino-7-oxononanoate => 7,8-Diaminononanoate. S-Adenosyl-L-methionine + 8-Amino-7-oxononanoate <=> S-Adenosyl-4-methylthio-2-oxobutanoate + 7,8-Diaminononanoate (R03231, EC 2.6.1.62). Catalysed by adenosylmethionine---8-amino-7-oxononanoate aminotransferase: bioA (C1A40_07735).
Step 4: 7,8-Diaminononanoate => Dethiobiotin. ATP + 7,8-Diaminononanoate + CO2 <=> ADP + Orthophosphate + Dethiobiotin (R03182, EC 6.3.3.3). Catalysed by dethiobiotin synthetase: bioD (C1A40_07740).
Step 5: Dethiobiotin => Biotin. Dethiobiotin + Sulfur donor + 2 S-Adenosyl-L-methionine + 2 e- + 2 H+ <=> Biotin + 2 L-Methionine + 2 5'-Deoxyadenosine (R01078, EC 2.8.1.6). Catalysed by biotin synthase: bioB (C1A40_07725).

## Adenine ribonucleotide biosynthesis, IMP => ADP,ATP (module M00049, complete in this genome)
Step 1: IMP => N6-(1,2-Dicarboxyethyl)-AMP. GTP + IMP + L-Aspartate <=> GDP + Orthophosphate + N6-(1,2-Dicarboxyethyl)-AMP (R01135, EC 6.3.4.4). Catalysed by adenylosuccinate synthase: C1A40_17690.
Step 2: N6-(1,2-Dicarboxyethyl)-AMP => AMP. N6-(1,2-Dicarboxyethyl)-AMP <=> Fumarate + AMP (R01083, EC 4.3.2.2). Catalysed by adenylosuccinate lyase: C1A40_01115.
Step 3: AMP => ADP. ATP + AMP <=> 2 ADP (R00127, EC 2.7.4.3). Catalysed by adenylate kinase: C1A40_03970.
Step 4: ADP => ATP. ATP + NDP <=> ADP + Nucleoside triphosphate (R00331, EC 2.7.4.6). Catalysed by nucleoside-diphosphate kinase: C1A40_03410.

## Lipoic acid biosynthesis, plants and bacteria, octanoyl-ACP => dihydrolipoyl-E2/H (module M00881, complete in this genome)
Step 1: Octanoyl-[acp] => [Lipoyl-carrier protein E2]-N6-octanoyl-L-lysine. Octanoyl-[acp] + Lipoyl-carrier protein E2 <=> [Lipoyl-carrier protein E2]-N6-octanoyl-L-lysine + Acyl-carrier protein (R12427, EC 2.3.1.181). Catalysed by lipoyl(octanoyl) transferase: C1A40_01810.
Step 2: [Lipoyl-carrier protein E2]-N6-octanoyl-L-lysine => Enzyme N6-(dihydrolipoyl)lysine. [Lipoyl-carrier protein E2]-N6-octanoyl-L-lysine + [Fe-S] cluster scaffold protein carrying a [4Fe-4S]2+ cluster + 2 S-Adenosyl-L-methionine + 2 Reduced [2Fe-2S] ferredoxin + 8 H+ <=> Enzyme N6-(dihydrolipoyl)lysine + [Fe-S] cluster scaffold protein + 2 Hydrogen sulfide + 4 Fe2+ + 2 L-Methionine + 2 5'-Deoxyadenosine + 2 Oxidized [2Fe-2S] ferredoxin (R12423, EC 2.8.1.8). Catalysed by lipoyl synthase: lipA (C1A40_02500).
Step 3: From the substrate of step 1: Octanoyl-[acp] => [Glycine cleavage system H]-N6-octanoyl-L-lysine. Octanoyl-[acp] + Glycine cleavage system H <=> [Glycine cleavage system H]-N6-octanoyl-L-lysine + Acyl-carrier protein (R12428, EC 2.3.1.181). Catalysed by lipoyl(octanoyl) transferase: C1A40_01810.
Step 4: [Glycine cleavage system H]-N6-octanoyl-L-lysine => Dihydrolipoylprotein. [Glycine cleavage system H]-N6-octanoyl-L-lysine + [Fe-S] cluster scaffold protein carrying a [4Fe-4S]2+ cluster + 2 S-Adenosyl-L-methionine + 2 Reduced [2Fe-2S] ferredoxin + 8 H+ <=> Dihydrolipoylprotein + [Fe-S] cluster scaffold protein + 2 Hydrogen sulfide + 4 Fe2+ + 2 L-Methionine + 2 5'-Deoxyadenosine + 2 Oxidized [2Fe-2S] ferredoxin (R12424, EC 2.8.1.8). Catalysed by lipoyl synthase: lipA.

## Riboflavin biosynthesis, plants and bacteria, GTP => riboflavin/FMN/FAD (module M00125, partly present)
Step 1: GTP => 2,5-Diamino-6-(5-phospho-D-ribosylamino)pyrimidin-4(3H)-one. GTP + 4 H2O <=> Formate + 2,5-Diamino-6-(5-phospho-D-ribosylamino)pyrimidin-4(3H)-one + 2 Orthophosphate (R00425, EC 3.5.4.25). Catalysed by 3,4-dihydroxy 2-butanone 4-phosphate synthase / GTP cyclohydrolase II: ribB (C1A40_17155).
Step 2: 2,5-Diamino-6-(5-phospho-D-ribosylamino)pyrimidin-4(3H)-one => 5-Amino-6-(5'-phosphoribosylamino)uracil. 2,5-Diamino-6-(5-phospho-D-ribosylamino)pyrimidin-4(3H)-one + H2O <=> 5-Amino-6-(5'-phosphoribosylamino)uracil + Ammonia (R03459, EC 3.5.4.26). Catalysed by diaminohydroxyphosphoribosylaminopyrimidine deaminase / 5-amino-6-(5-phosphoribosylamino)uracil reductase: ribD (C1A40_18030).
Step 3: 5-Amino-6-(5'-phosphoribosylamino)uracil => 5-Amino-6-(5'-phospho-D-ribitylamino)uracil. 5-Amino-6-(5'-phospho-D-ribitylamino)uracil + NADP+ <=> 5-Amino-6-(5'-phosphoribosylamino)uracil + NADPH + H+ (R03458, EC 1.1.1.193). Catalysed by diaminohydroxyphosphoribosylaminopyrimidine deaminase / 5-amino-6-(5-phosphoribosylamino)uracil reductase: ribD.
Step 4: 5-Amino-6-(5'-phospho-D-ribitylamino)uracil => 5-Amino-6-(1-D-ribitylamino)uracil. Reaction R07280. No gene is listed for this step.
Step 5: New starting compound: D-Ribulose 5-phosphate => L-3,4-Dihydroxybutan-2-one 4-phosphate. D-Ribulose 5-phosphate <=> L-3,4-Dihydroxybutan-2-one 4-phosphate + Formate (R07281, EC 4.1.99.12). Catalysed by 3,4-dihydroxy 2-butanone 4-phosphate synthase / GTP cyclohydrolase II: ribB.
Step 6: 5-Amino-6-(1-D-ribitylamino)uracil + L-3,4-Dihydroxybutan-2-one 4-phosphate => 6,7-Dimethyl-8-(D-ribityl)lumazine. 5-Amino-6-(1-D-ribitylamino)uracil + L-3,4-Dihydroxybutan-2-one 4-phosphate <=> 6,7-Dimethyl-8-(D-ribityl)lumazine + 2 H2O + Orthophosphate (R04457, EC 2.5.1.78). Catalysed by 6,7-dimethyl-8-ribityllumazine synthase: C1A40_03385.
Step 7: 6,7-Dimethyl-8-(D-ribityl)lumazine => Riboflavin. 2 6,7-Dimethyl-8-(D-ribityl)lumazine <=> Riboflavin + 5-Amino-6-(1-D-ribitylamino)uracil (R00066, EC 2.5.1.9). Catalysed by riboflavin synthase: C1A40_06345.
Step 8: Riboflavin => FMN. ATP + Riboflavin <=> ADP + FMN (R00549, EC 2.7.1.26). Catalysed by riboflavin kinase / FMN adenylyltransferase: C1A40_04685.
Step 9: FMN => FAD. ATP + FMN <=> Diphosphate + FAD (R00161, EC 2.7.7.2). Catalysed by riboflavin kinase / FMN adenylyltransferase: C1A40_04685.

## Pimeloyl-ACP biosynthesis, BioC-BioH pathway, malonyl-ACP => pimeloyl-ACP (module M00572, partly present)
Step 1: Malonyl-[acyl-carrier protein] => Malonyl-[acp] methyl ester. Reaction R09543. No gene is listed for this step.
Step 2: Malonyl-[acp] methyl ester => 3-Ketoglutaryl-[acp] methyl ester. Malonyl-[acp] methyl ester + Malonyl-[acyl-carrier protein] <=> 3-Ketoglutaryl-[acp] methyl ester + CO2 + Acyl-carrier protein (R10115, EC 2.3.1.179, 2.3.1.41). Catalysed by 3-oxoacyl-[acyl-carrier-protein] synthase I: C1A40_07470, C1A40_11195; 3-oxoacyl-[acyl-carrier-protein] synthase II: fabF (C1A40_07650), C1A40_11210.
Step 3: 3-Ketoglutaryl-[acp] methyl ester => 3-Hydroxyglutaryl-[acp] methyl ester. 3-Ketoglutaryl-[acp] methyl ester + NADPH + H+ <=> 3-Hydroxyglutaryl-[acp] methyl ester + NADP+ (R10116, EC 1.1.1.100). Catalysed by 3-oxoacyl-[acyl-carrier protein] reductase: C1A40_02565, C1A40_07475, fabG (C1A40_15645).
Step 4: 3-Hydroxyglutaryl-[acp] methyl ester => Enoylglutaryl-[acp] methyl ester. 3-Hydroxyglutaryl-[acp] methyl ester <=> Enoylglutaryl-[acp] methyl ester + H2O (R10117, EC 4.2.1.59). Catalysed by 3-hydroxyacyl-[acyl-carrier-protein] dehydratase: C1A40_11235.
Step 5: Enoylglutaryl-[acp] methyl ester => Glutaryl-[acp] methyl ester. Enoylglutaryl-[acp] methyl ester + NADPH + H+ <=> Glutaryl-[acp] methyl ester + NADP+ (R10118, EC 1.3.1.10). Catalysed by enoyl-[acyl-carrier protein] reductase I: C1A40_17955.
Step 6: Glutaryl-[acp] methyl ester => 3-Ketopimeloyl-[acp] methyl ester. Glutaryl-[acp] methyl ester + Malonyl-[acyl-carrier protein] <=> 3-Ketopimeloyl-[acp] methyl ester + CO2 + Acyl-carrier protein (R10119, EC 2.3.1.179, 2.3.1.41). Catalysed by 3-oxoacyl-[acyl-carrier-protein] synthase I: C1A40_07470, C1A40_11195; 3-oxoacyl-[acyl-carrier-protein] synthase II: fabF, C1A40_11210.
Step 7: 3-Ketopimeloyl-[acp] methyl ester => 3-Hydroxypimeloyl-[acp] methyl ester. 3-Ketopimeloyl-[acp] methyl ester + NADPH + H+ <=> 3-Hydroxypimeloyl-[acp] methyl ester + NADP+ (R10120, EC 1.1.1.100). Catalysed by 3-oxoacyl-[acyl-carrier protein] reductase: C1A40_02565, C1A40_07475, fabG.
Step 8: 3-Hydroxypimeloyl-[acp] methyl ester => Enoylpimeloyl-[acp] methyl ester. 3-Hydroxypimeloyl-[acp] methyl ester <=> Enoylpimeloyl-[acp] methyl ester + H2O (R10121, EC 4.2.1.59). Catalysed by 3-hydroxyacyl-[acyl-carrier-protein] dehydratase: C1A40_11235.
Step 9: Enoylpimeloyl-[acp] methyl ester => Pimeloyl-[acyl-carrier protein] methyl ester. Enoylpimeloyl-[acp] methyl ester + NADPH + H+ <=> Pimeloyl-[acyl-carrier protein] methyl ester + NADP+ (R10122, EC 1.3.1.10). Catalysed by enoyl-[acyl-carrier protein] reductase I: C1A40_17955.
Step 10: Pimeloyl-[acyl-carrier protein] methyl ester => Pimeloyl-[acyl-carrier protein]. Reaction R09725. No gene is listed for this step.

## Menaquinone biosynthesis, chorismate (+ polyprenyl-PP) => menaquinol (module M00116, partly present)
Step 1: Chorismate <=> Isochorismate. Reaction R01717. No gene is listed for this step.
Step 2: Isochorismate => 2-Succinyl-5-enolpyruvyl-6-hydroxy-3-cyclohexene-1-carboxylate. Isochorismate + 2-Oxoglutarate <=> 2-Succinyl-5-enolpyruvyl-6-hydroxy-3-cyclohexene-1-carboxylate + CO2 (R08165, EC 2.2.1.9). Catalysed by 2-succinyl-5-enolpyruvyl-6-hydroxy-3-cyclohexene-1-carboxylate synthase: C1A40_16870.
Step 3: 2-Succinyl-5-enolpyruvyl-6-hydroxy-3-cyclohexene-1-carboxylate => (1R,6R)-6-Hydroxy-2-succinylcyclohexa-2,4-diene-1-carboxylate. Reaction R08166. No gene is listed for this step.
Step 4: (1R,6R)-6-Hydroxy-2-succinylcyclohexa-2,4-diene-1-carboxylate => 2-Succinylbenzoate. 2-Succinylbenzoate + H2O <=> (1R,6R)-6-Hydroxy-2-succinylcyclohexa-2,4-diene-1-carboxylate (R04031, EC 4.2.1.113). Catalysed by o-succinylbenzoate synthase: C1A40_14785.
Step 5: 2-Succinylbenzoate => 2-Succinylbenzoyl-CoA. ATP + 2-Succinylbenzoate + CoA <=> AMP + Diphosphate + 2-Succinylbenzoyl-CoA (R04030, EC 6.2.1.26). Catalysed by o-succinylbenzoate---CoA ligase: C1A40_14795.
Step 6: 2-Succinylbenzoyl-CoA => 1,4-Dihydroxy-2-naphthoyl-CoA. 2-Succinylbenzoyl-CoA <=> 1,4-Dihydroxy-2-naphthoyl-CoA + H2O (R07263, EC 4.1.3.36). Catalysed by naphthoate synthase: C1A40_14765.
Step 7: 1,4-Dihydroxy-2-naphthoyl-CoA => 1,4-Dihydroxy-2-naphthoate. 1,4-Dihydroxy-2-naphthoyl-CoA + H2O <=> 1,4-Dihydroxy-2-naphthoate + CoA (R07262, EC 3.1.2.28). Catalysed by 1,4-dihydroxy-2-naphthoyl-CoA hydrolase: C1A40_16880.
Step 8: 1,4-Dihydroxy-2-naphthoate + all-trans-Polyprenyl diphosphate => Demethylmenaquinol. all-trans-Polyprenyl diphosphate + 1,4-Dihydroxy-2-naphthoate <=> Demethylmenaquinol + Diphosphate + CO2 (R10757, EC 2.5.1.74). Catalysed by 1,4-dihydroxy-2-naphthoate polyprenyltransferase: menA (C1A40_14770).
Step 9: Demethylmenaquinol => Menaquinol. Demethylmenaquinol + S-Adenosyl-L-methionine <=> Menaquinol + S-Adenosyl-L-homocysteine (R09736, EC 2.1.1.163). Catalysed by demethylmenaquinone methyltransferase / 2-methoxy-6-polyprenyl-1,4-benzoquinol methylase: C1A40_11320.

## Cobalamin biosynthesis, cobyrinate a,c-diamide => cobalamin (module M00122, partly present)
Step 1: Cob(II)yrinate a,c diamide => Adenosyl cobyrinate a,c diamide. 2 ATP + 2 Cob(II)yrinate a,c diamide + [Reduced NADPH---hemoprotein reductase] <=> 2 Triphosphate + 2 Adenosyl cobyrinate a,c diamide + [Oxidized NADPH---hemoprotein reductase] (R12184, EC 2.5.1.17). Catalysed by cob(I)alamin adenosyltransferase: C1A40_01575.
Step 2: Adenosyl cobyrinate a,c diamide => Adenosyl cobyrinate hexaamide. Reaction R05225. No gene is listed for this step.
Step 3: Adenosyl cobyrinate hexaamide => Adenosyl cobinamide. Reaction R07302. No gene is listed for this step.
Step 4: Adenosyl cobinamide => Adenosyl cobinamide phosphate. Adenosyl cobinamide + ATP <=> Adenosyl cobinamide phosphate + ADP (R05221, EC 2.7.1.156). Catalysed by adenosylcobinamide kinase / adenosylcobinamide-phosphate guanylyltransferase: C1A40_01175. Alternatively: Adenosyl cobinamide + GTP <=> Adenosyl cobinamide phosphate + GDP (R06558, EC 2.7.1.156). Catalysed by adenosylcobinamide kinase / adenosylcobinamide-phosphate guanylyltransferase: C1A40_01175.
Step 5: Adenosyl cobinamide phosphate => Adenosine-GDP-cobinamide. Adenosyl cobinamide phosphate + GTP <=> Adenosine-GDP-cobinamide + Diphosphate (R05222, EC 2.7.7.62). Catalysed by adenosylcobinamide kinase / adenosylcobinamide-phosphate guanylyltransferase: C1A40_01175.
Step 6: New starting compound: Dimethylbenzimidazole => N1-(5-Phospho-alpha-D-ribosyl)-5,6-dimethylbenzimidazole. Nicotinate D-ribonucleotide + Dimethylbenzimidazole <=> Nicotinate + N1-(5-Phospho-alpha-D-ribosyl)-5,6-dimethylbenzimidazole + H+ (R04148, EC 2.4.2.21). Catalysed by nicotinate-nucleotide--dimethylbenzimidazole phosphoribosyltransferase: cobT (C1A40_01180).
Step 7: N1-(5-Phospho-alpha-D-ribosyl)-5,6-dimethylbenzimidazole => alpha-Ribazole. N1-(5-Phospho-alpha-D-ribosyl)-5,6-dimethylbenzimidazole + H2O <=> alpha-Ribazole + Orthophosphate (R04594, EC 3.1.3.73). Catalysed by alpha-ribazole phosphatase: cobC (C1A40_01190).
Step 8: Adenosine-GDP-cobinamide + alpha-Ribazole => Cobamide coenzyme. Cobamide coenzyme + GMP <=> Adenosine-GDP-cobinamide + alpha-Ribazole (R05223, EC 2.7.8.26). Catalysed by adenosylcobinamide-GDP ribazoletransferase: C1A40_01185.

## Siroheme biosynthesis, glutamyl-tRNA => siroheme (module M00846, partly present)
Step 1: L-Glutamyl-tRNA(Glu) => (S)-4-Amino-5-oxopentanoate. Reaction R04109 (hemA), as in step 2 of module M00121.
Step 2: (S)-4-Amino-5-oxopentanoate => 5-Aminolevulinate. Reaction R02272 (hemL), as in step 3 of module M00121.
Step 3: 5-Aminolevulinate => Porphobilinogen. Reaction R00036 (C1A40_07065), as in step 4 of module M00121.
Step 4: Porphobilinogen => Hydroxymethylbilane. Reaction R00084 (C1A40_07035), as in step 5 of module M00121.
Step 5: Hydroxymethylbilane => Uroporphyrinogen III. Reaction R03165 (C1A40_09280), as in step 6 of module M00121.
Step 6: Uroporphyrinogen III => Precorrin 2. 2 S-Adenosyl-L-methionine + Uroporphyrinogen III <=> 2 S-Adenosyl-L-homocysteine + Precorrin 2 (R03194, EC 2.1.1.107). Catalysed by uroporphyrin-III C-methyltransferase: cobA (C1A40_09695).
Step 7: Precorrin 2 => Sirohydrochlorin. Precorrin 2 + NAD+ <=> Sirohydrochlorin + NADH + H+ (R03947, EC 1.3.1.76). Catalysed by precorrin-2 dehydrogenase: C1A40_09700.
Step 8: Sirohydrochlorin => Siroheme. Reaction R02864. No gene is listed for this step.

## Tetrahydrofolate biosynthesis, mediated by ribA and trpF, GTP => THF (module M00840, partly present)
Step 1: GTP => 2,5-Diamino-6-(5-phospho-D-ribosylamino)pyrimidin-4(3H)-one. Reaction R00425 (ribB), as in step 1 of module M00125.
Step 2: 2,5-Diamino-6-(5-phospho-D-ribosylamino)pyrimidin-4(3H)-one => Dihydroneopterin phosphate. Reaction R11072. No gene is listed for this step.
Step 3: Dihydroneopterin phosphate => 7,8-Dihydroneopterin. Reaction R04621. No gene is listed for this step.
Step 4: 7,8-Dihydroneopterin => 6-(Hydroxymethyl)-7,8-dihydropterin. 7,8-Dihydroneopterin <=> Glycolaldehyde + 6-(Hydroxymethyl)-7,8-dihydropterin (R03504, EC 4.1.2.25). Catalysed by 7,8-dihydroneopterin aldolase/epimerase/oxygenase: folB (C1A40_06555).
Step 5: 6-(Hydroxymethyl)-7,8-dihydropterin => 6-Hydroxymethyl-7,8-dihydropterin diphosphate. Reaction R03503. No gene is listed for this step.
Step 6: From the product of step 4: 6-(Hydroxymethyl)-7,8-dihydropterin => Dihydropteroate. 6-(Hydroxymethyl)-7,8-dihydropterin + 4-Aminobenzoate <=> Dihydropteroate + H2O (R03066, EC 2.5.1.15). Catalysed by dihydropteroate synthase: folP (C1A40_11790).
Step 7: From the product of step 5: 6-Hydroxymethyl-7,8-dihydropterin diphosphate => Dihydropteroate. 6-Hydroxymethyl-7,8-dihydropterin diphosphate + 4-Aminobenzoate <=> Diphosphate + Dihydropteroate (R03067, EC 2.5.1.15). Catalysed by dihydropteroate synthase: folP.
Step 8: Dihydropteroate => Dihydrofolate. ATP + Dihydropteroate + L-Glutamate <=> ADP + Orthophosphate + Dihydrofolate (R02237, EC 6.3.2.12, 6.3.2.17). Catalysed by dihydrofolate synthase / folylpolyglutamate synthase: C1A40_08810.
Step 9: Dihydrofolate <=> Tetrahydrofolate. Tetrahydrofolate + NAD+ <=> Dihydrofolate + NADH + H+ (R00936, EC 1.5.1.3). Catalysed by dihydrofolate reductase: C1A40_09430. Alternatively: Tetrahydrofolate + NADP+ <=> Dihydrofolate + NADPH + H+ (R00939, EC 1.5.1.3). Catalysed by dihydrofolate reductase: C1A40_09430.

## NAD biosynthesis, tryptophan => quinolinate => NAD (module M00912, partly present)
Step 1: L-Tryptophan => L-Formylkynurenine. L-Tryptophan + Oxygen <=> L-Formylkynurenine (R00678, EC 1.13.11.11). Catalysed by tryptophan 2,3-dioxygenase: C1A40_04245.
Step 2: L-Formylkynurenine => L-Kynurenine. Reaction R01959. No gene is listed for this step.
Step 3: L-Kynurenine => 3-Hydroxy-L-kynurenine. L-Kynurenine + Oxygen + NADPH + H+ <=> 3-Hydroxy-L-kynurenine + NADP+ + H2O (R01960, EC 1.14.13.9). Catalysed by kynurenine 3-monooxygenase: C1A40_02550.
Step 4: 3-Hydroxy-L-kynurenine => 3-Hydroxyanthranilate. 3-Hydroxy-L-kynurenine + H2O <=> 3-Hydroxyanthranilate + L-Alanine (R02668, EC 3.7.1.3). Catalysed by kynureninase: kynU (C1A40_02545).
Step 5: 3-Hydroxyanthranilate => 2-Amino-3-carboxymuconate semialdehyde. 3-Hydroxyanthranilate + Oxygen <=> 2-Amino-3-carboxymuconate semialdehyde (R02665, EC 1.13.11.6). Catalysed by 3-hydroxyanthranilate 3,4-dioxygenase: C1A40_02570.
Step 6: 2-Amino-3-carboxymuconate semialdehyde => Quinolinate. Quinolinate + H2O <=> 2-Amino-3-carboxymuconate semialdehyde (R04293). Non-enzymatic.
Step 7: Quinolinate => Nicotinate D-ribonucleotide. Reaction R03348 (nadC), as in step 3 of module M00115.
Step 8: Nicotinate D-ribonucleotide => Deamino-NAD+. Reaction R03005 (C1A40_04730), as in step 4 of module M00115.
Step 9: Deamino-NAD+ => NAD+. Reaction R00189 (nadE), as in step 5 of module M00115.

## Thiamine biosynthesis, prokaryotes, AIR (+ DXP/tyrosine) => TMP/TPP (module M00127, partly present)
Step 1: Sulfur-carrier protein => Adenylyl-[sulfur-carrier protein]. Reaction R07459. No gene is listed for this step.
Step 2: Adenylyl-[sulfur-carrier protein] => Thiocarboxy-[sulfur-carrier protein]. Reaction R07461. No gene is listed for this step.
Step 3: New starting compound: L-Tyrosine => Iminoglycine. L-Tyrosine + S-Adenosyl-L-methionine + Reduced acceptor <=> Iminoglycine + 4-Cresol + 5'-Deoxyadenosine + L-Methionine + Acceptor (R10246, EC 4.1.99.19). Catalysed by 2-iminoacetate synthase: thiH (C1A40_06665).
Step 4: 1-Deoxy-D-xylulose 5-phosphate + Iminoglycine + Thiocarboxy-[sulfur-carrier protein] => 2-[(2R,5Z)-2-Carboxy-4-methylthiazol-5(2H)-ylidene]ethyl phosphate. 1-Deoxy-D-xylulose 5-phosphate + Iminoglycine + Thiocarboxy-[sulfur-carrier protein] <=> 2-[(2R,5Z)-2-Carboxy-4-methylthiazol-5(2H)-ylidene]ethyl phosphate + Sulfur-carrier protein + 2 H2O (R10247, EC 2.8.1.10). Catalysed by thiazole synthase: C1A40_06670.
Step 5: 2-[(2R,5Z)-2-Carboxy-4-methylthiazol-5(2H)-ylidene]ethyl phosphate => 2-(2-Carboxy-4-methylthiazol-5-yl)ethyl phosphate. Reaction R09977. No gene is listed for this step.
Step 6: New starting compound: Aminoimidazole ribotide => 4-Amino-2-methyl-5-(phosphooxymethyl)pyrimidine. Aminoimidazole ribotide + S-Adenosyl-L-methionine <=> 4-Amino-2-methyl-5-(phosphooxymethyl)pyrimidine + 5'-Deoxyadenosine + L-Methionine + Formate + CO (R03472, EC 4.1.99.17). Catalysed by phosphomethylpyrimidine synthase: C1A40_06700.
Step 7: 4-Amino-2-methyl-5-(phosphooxymethyl)pyrimidine => 4-Amino-5-hydroxymethyl-2-methylpyrimidine diphosphate. ATP + 4-Amino-2-methyl-5-(phosphooxymethyl)pyrimidine <=> ADP + 4-Amino-5-hydroxymethyl-2-methylpyrimidine diphosphate (R04509, EC 2.7.4.7). Catalysed by hydroxymethylpyrimidine/phosphomethylpyrimidine kinase: C1A40_06685.
Step 8: 4-Amino-5-hydroxymethyl-2-methylpyrimidine diphosphate + 2-(2-Carboxy-4-methylthiazol-5-yl)ethyl phosphate => Thiamin monophosphate. 4-Amino-5-hydroxymethyl-2-methylpyrimidine diphosphate + 2-(2-Carboxy-4-methylthiazol-5-yl)ethyl phosphate <=> Thiamin monophosphate + Diphosphate + CO2 (R10712, EC 2.5.1.3). Catalysed by thiamine-phosphate pyrophosphorylase: thiE (C1A40_06675), C1A40_06695.
Step 9: Thiamin monophosphate => Thiamin diphosphate. ATP + Thiamin monophosphate <=> ADP + Thiamin diphosphate (R00617, EC 2.7.4.16). Catalysed by thiamine-monophosphate kinase: thiL (C1A40_08895).

## De novo pyrimidine biosynthesis, glutamine (+ PRPP) => UMP (module M00051, partly present)
Step 1: L-Glutamine => Carbamoyl phosphate. 2 ATP + L-Glutamine + HCO3- + H2O <=> 2 ADP + Orthophosphate + L-Glutamate + Carbamoyl phosphate (R00575, EC 6.3.5.5). Catalysed by carbamoyl-phosphate synthase large subunit: C1A40_01245; carbamoyl-phosphate synthase small subunit: C1A40_03675.
Step 2: Carbamoyl phosphate => N-Carbamoyl-L-aspartate. Carbamoyl phosphate + L-Aspartate <=> Orthophosphate + N-Carbamoyl-L-aspartate (R01397, EC 2.1.3.2). Catalysed by aspartate carbamoyltransferase catalytic subunit: C1A40_15760.
Step 3: N-Carbamoyl-L-aspartate => (S)-Dihydroorotate. (S)-Dihydroorotate + H2O <=> N-Carbamoyl-L-aspartate (R01993, EC 3.5.2.3). Catalysed by dihydroorotase: C1A40_09295, C1A40_17555.
Step 4: (S)-Dihydroorotate => Orotate. (S)-Dihydroorotate + Quinone <=> Orotate + Hydroquinone (R01868, EC 1.3.5.2). Catalysed by dihydroorotate dehydrogenase: C1A40_00625.
Step 5: Orotate + 5-Phospho-alpha-D-ribose 1-diphosphate => Orotidine 5'-phosphate. Orotidine 5'-phosphate + Diphosphate <=> Orotate + 5-Phospho-alpha-D-ribose 1-diphosphate (R01870, EC 2.4.2.10). Catalysed by orotate phosphoribosyltransferase: C1A40_10235.
Step 6: Orotidine 5'-phosphate => UMP. Orotidine 5'-phosphate <=> UMP + CO2 (R00965, EC 4.1.1.23). Catalysed by orotidine-5'-phosphate decarboxylase: pyrF (C1A40_16435).

## Pantothenate biosynthesis, valine/L-aspartate => pantothenate (module M00119, partly present)
Step 1: L-Valine <=> 3-Methyl-2-oxobutanoic acid. L-Valine + 2-Oxoglutarate <=> 3-Methyl-2-oxobutanoic acid + L-Glutamate (R01214, EC 2.6.1.42). Catalysed by branched-chain amino acid aminotransferase: C1A40_13270, C1A40_16355.
Step 2: 3-Methyl-2-oxobutanoic acid => 2-Dehydropantoate. 5,10-Methylenetetrahydrofolate + 3-Methyl-2-oxobutanoic acid + H2O <=> Tetrahydrofolate + 2-Dehydropantoate (R01226, EC 2.1.2.11). Catalysed by 3-methyl-2-oxobutanoate hydroxymethyltransferase: panB (C1A40_13345).
Step 3: 2-Dehydropantoate => (R)-Pantoate. Reaction R02472. No gene is listed for this step.
Step 4: New starting compound: L-Aspartate => beta-Alanine. L-Aspartate <=> beta-Alanine + CO2 (R00489, EC 4.1.1.11). Catalysed by aspartate 1-decarboxylase: C1A40_04335.
Step 5: (R)-Pantoate + beta-Alanine => Pantothenate. ATP + (R)-Pantoate + beta-Alanine <=> AMP + Diphosphate + Pantothenate (R02473, EC 6.3.2.1). Catalysed by pantoate--beta-alanine ligase: C1A40_04340.

## Molybdenum cofactor biosynthesis, GTP => molybdenum cofactor (module M00880, partly present)
Step 1: GTP => (8S)-3',8-Cyclo-7,8-dihydroguanosine 5'-triphosphate. GTP + S-Adenosyl-L-methionine + Reduced acceptor <=> (8S)-3',8-Cyclo-7,8-dihydroguanosine 5'-triphosphate + 5'-Deoxyadenosine + L-Methionine + Acceptor (R09394, EC 4.1.99.22). Catalysed by GTP 3',8-cyclase: moaA (C1A40_00520).
Step 2: (8S)-3',8-Cyclo-7,8-dihydroguanosine 5'-triphosphate => Precursor Z. (8S)-3',8-Cyclo-7,8-dihydroguanosine 5'-triphosphate + H2O <=> Precursor Z + Diphosphate (R11372, EC 4.6.1.17). Catalysed by cyclic pyranopterin monophosphate synthase: C1A40_00515.
Step 3: Precursor Z => Molybdopterin. Precursor Z + 2 Thiocarboxy-[sulfur-carrier protein] <=> Molybdopterin + 2 Sulfur-carrier protein (R09395, EC 2.8.1.12). Catalysed by molybdopterin synthase catalytic subunit: C1A40_00505.
Step 4: Molybdopterin => Adenylated molybdopterin. Reaction R09726. No gene is listed for this step.
Step 5: Adenylated molybdopterin => Molybdoenzyme molybdenum cofactor. Adenylated molybdopterin + Molybdate <=> Molybdoenzyme molybdenum cofactor + AMP + H2O (R09735, EC 2.10.1.1). Catalysed by molybdopterin molybdotransferase: C1A40_00465.

## C1-unit interconversion, prokaryotes (module M00140, partly present)
Step 1: Tetrahydrofolate => 5,10-Methylenetetrahydrofolate. 5,10-Methylenetetrahydrofolate + Glycine + H2O <=> Tetrahydrofolate + L-Serine (R00945, EC 2.1.2.1). Catalysed by glycine hydroxymethyltransferase: glyA (C1A40_00285).
Step 2: 5,10-Methylenetetrahydrofolate <=> 5,10-Methenyltetrahydrofolate. 5,10-Methylenetetrahydrofolate + NADP+ <=> 5,10-Methenyltetrahydrofolate + NADPH (R01220, EC 1.5.1.5). Catalysed by methylenetetrahydrofolate dehydrogenase (NADP+) / methenyltetrahydrofolate cyclohydrolase: C1A40_03590.
Step 3: 5,10-Methenyltetrahydrofolate <=> 10-Formyltetrahydrofolate. 5,10-Methenyltetrahydrofolate + H2O <=> 10-Formyltetrahydrofolate + H+ (R01655, EC 3.5.4.9). Catalysed by methylenetetrahydrofolate dehydrogenase (NADP+) / methenyltetrahydrofolate cyclohydrolase: C1A40_03590.
Step 4: 10-Formyltetrahydrofolate => Tetrahydrofolate. Reaction R00943. No gene is listed for this step.

## Further reactions
- 2-Methoxy-6-all-trans-polyprenyl-1,4-benzoquinol => 5-Methoxy-2-methyl-3-(all-trans-polyprenyl)benzene-1,4-diol. S-Adenosyl-L-methionine + 2-Methoxy-6-all-trans-polyprenyl-1,4-benzoquinol <=> S-Adenosyl-L-homocysteine + 5-Methoxy-2-methyl-3-(all-trans-polyprenyl)benzene-1,4-diol (R09737, EC 2.1.1.201). Catalysed by demethylmenaquinone methyltransferase / 2-methoxy-6-polyprenyl-1,4-benzoquinol methylase: C1A40_11320.
- Coproporphyrin III => Fe-coproporphyrin III. Fe-coproporphyrin III + 2 H+ <=> Coproporphyrin III + Fe2+ (R11329, EC 4.99.1.9). Catalysed by protoporphyrin/coproporphyrin ferrochelatase: C1A40_07235.
- D-Fructose 6-phosphate => D-Mannose 6-phosphate. D-Mannose 6-phosphate <=> D-Fructose 6-phosphate (R00772, EC 5.3.1.8). Catalysed by mannose-6-phosphate isomerase: C1A40_17575.
- UDP-glucose => UDP-glucuronate. UDP-glucose + H2O + 2 NAD+ <=> UDP-glucuronate + 2 NADH + 2 H+ (R00286, EC 1.1.1.22). Catalysed by UDPglucose 6-dehydrogenase: C1A40_10425.
- beta-D-Glucuronoside => D-Glucuronate. H2O + beta-D-Glucuronoside <=> D-Glucuronate + Alcohol (R01478, EC 3.2.1.31). Catalysed by beta-glucuronidase: C1A40_16100.
- 2-Oxo-3-hydroxy-4-phosphobutanoate <=> O-Phospho-4-hydroxy-L-threonine. O-Phospho-4-hydroxy-L-threonine + 2-Oxoglutarate <=> 2-Oxo-3-hydroxy-4-phosphobutanoate + L-Glutamate (R05085, EC 2.6.1.52). Catalysed by phosphoserine aminotransferase: C1A40_00550.
- 3-Amino-2-oxopropyl phosphate => Pyridoxine phosphate. 3-Amino-2-oxopropyl phosphate + 1-Deoxy-D-xylulose 5-phosphate <=> Pyridoxine phosphate + Orthophosphate + 2 H2O (R05838, EC 2.6.99.2). Catalysed by pyridoxine 5-phosphate synthase: C1A40_04780.
- Pyridoxine phosphate => Pyridoxal phosphate. Pyridoxine phosphate + Oxygen <=> Hydrogen peroxide + Pyridoxal phosphate (R00278, EC 1.4.3.5). Catalysed by pyridoxamine 5'-phosphate oxidase: pdxH (C1A40_15740).
- 3-Aminopropanal => beta-Alanine. 3-Aminopropanal + NAD+ + H2O <=> beta-Alanine + NADH + H+ (R00904, EC 1.2.1.3). Catalysed by aldehyde dehydrogenase (NAD+): C1A40_11625.
- 8-Amino-7-(carboxyamino)nonanoate => Dethiobiotin. 8-Amino-7-(carboxyamino)nonanoate + ATP <=> Dethiobiotin + ADP + Orthophosphate (R12934, EC 6.3.3.3). Catalysed by dethiobiotin synthetase: bioD.
- Chorismate => 4-Amino-4-deoxychorismate. Chorismate + L-Glutamine <=> 4-Amino-4-deoxychorismate + L-Glutamate (R01716, EC 2.6.1.85). Catalysed by para-aminobenzoate synthetase component I: pabB (C1A40_16730).
- Heme => Heme O. Heme + H2O + trans,trans-Farnesyl diphosphate <=> Heme O + Diphosphate (R07411, EC 2.5.1.141). Catalysed by heme o synthase: cyoE (C1A40_04915).
- Heme O => Heme A. Heme O + H2O + 2 Acceptor <=> Heme A + 2 Reduced acceptor (R07412, EC 1.17.99.9). Catalysed by heme a synthase: C1A40_00160.
- GTP => 7,8-Dihydroneopterin 3'-triphosphate. GTP + H2O <=> 7,8-Dihydroneopterin 3'-triphosphate + Formate (R00424, EC 3.5.4.16). Catalysed by GTP cyclohydrolase IA: C1A40_01500, folE (C1A40_17510).
- 7,8-Dihydroneopterin 3'-triphosphate => 6-Pyruvoyltetrahydropterin. 7,8-Dihydroneopterin 3'-triphosphate <=> 6-Pyruvoyltetrahydropterin + Triphosphate (R04286, EC 4.2.3.12). Catalysed by 6-pyruvoyltetrahydropterin/6-carboxytetrahydropterin synthase: C1A40_07375, C1A40_10750.
- 4-Methyl-5-(2-phosphooxyethyl)thiazole + 4-Amino-5-hydroxymethyl-2-methylpyrimidine diphosphate => Thiamin monophosphate. 4-Amino-5-hydroxymethyl-2-methylpyrimidine diphosphate + 4-Methyl-5-(2-phosphooxyethyl)thiazole <=> Diphosphate + Thiamin monophosphate (R03223, EC 2.5.1.3). Catalysed by thiamine-phosphate pyrophosphorylase: thiE, C1A40_06695.
- NAD+ => NADP+. ATP + NAD+ <=> ADP + NADP+ (R00104, EC 2.7.1.23). Catalysed by NAD+ kinase: C1A40_04790.
- Dihydrofolate <=> Folate. Dihydrofolate + NAD+ <=> Folate + NADH + H+ (R02235, EC 1.5.1.3). Catalysed by dihydrofolate reductase: C1A40_09430.
- Folate => Tetrahydrofolate. Tetrahydrofolate + 2 NAD+ <=> Folate + 2 NADH + 2 H+ (R00937, EC 1.5.1.3). Catalysed by dihydrofolate reductase: C1A40_09430.
- Tetrahydrofolate <=> THF-L-glutamate. ATP + Tetrahydrofolate + L-Glutamate <=> ADP + Orthophosphate + THF-L-glutamate (R00942, EC 6.3.2.17). Catalysed by dihydrofolate synthase / folylpolyglutamate synthase: C1A40_08810.
- Folate => Tetrahydrofolate. Tetrahydrofolate + 2 NADP+ <=> Folate + 2 NADPH + 2 H+ (R00940, EC 1.5.1.3). Catalysed by dihydrofolate reductase: C1A40_09430.
- Dihydrofolate <=> Folate. Dihydrofolate + NADP+ <=> Folate + NADPH + H+ (R02236, EC 1.5.1.3). Catalysed by dihydrofolate reductase: C1A40_09430.
- 4-Amino-5-hydroxymethyl-2-methylpyrimidine => 4-Amino-2-methyl-5-(phosphooxymethyl)pyrimidine. ATP + 4-Amino-5-hydroxymethyl-2-methylpyrimidine <=> ADP + 4-Amino-2-methyl-5-(phosphooxymethyl)pyrimidine (R03471, EC 2.7.1.49). Catalysed by hydroxymethylpyrimidine/phosphomethylpyrimidine kinase: C1A40_06685.
- Enzyme N6-(dihydrolipoyl)lysine <=> Enzyme N6-(lipoyl)lysine. Enzyme N6-(dihydrolipoyl)lysine + NAD+ <=> Enzyme N6-(lipoyl)lysine + NADH + H+ (R07618, EC 1.8.1.4). Catalysed by dihydrolipoyl dehydrogenase: lpdA (C1A40_12335), lpdA (C1A40_16760).
- L-Methionine => S-Adenosyl-L-methionine. Orthophosphate + Diphosphate + S-Adenosyl-L-methionine <=> ATP + L-Methionine + H2O (R00177, EC 2.5.1.6). Catalysed by S-adenosylmethionine synthetase: C1A40_09505.
- Cob(I)alamin => Cobamide coenzyme. ATP + Cob(I)alamin <=> Triphosphate + Cobamide coenzyme (R01492, EC 2.5.1.17). Catalysed by cob(I)alamin adenosyltransferase: C1A40_01575.
- L-Cysteine => [Enzyme]-S-sulfanylcysteine. [Enzyme]-cysteine + L-Cysteine <=> [Enzyme]-S-sulfanylcysteine + L-Alanine (R07460, EC 2.8.1.7). Catalysed by cysteine desulfurase: C1A40_12270.
- Reduced FMN => Dimethylbenzimidazole. Reduced FMN + Oxygen <=> Dimethylbenzimidazole + D-Erythrose 4-phosphate + H2O (R09083, EC 1.13.11.79). Catalysed by 5,6-dimethylbenzimidazole synthase: bluB (C1A40_12050).
- 7,8-Dihydrobiopterin => Tetrahydrobiopterin. Tetrahydrobiopterin + NADP+ <=> 7,8-Dihydrobiopterin + NADPH + H+ (R11765, EC 1.5.1.3). Catalysed by dihydrofolate reductase: C1A40_09430.
- THF-polyglutamate <=> THF-polyglutamate. ATP + THF-polyglutamate(n) + L-Glutamate <=> ADP + Orthophosphate + THF-polyglutamate(n+1) (R04241, EC 6.3.2.17). Catalysed by dihydrofolate synthase / folylpolyglutamate synthase: C1A40_08810.

## Modules complete in this genome
- Adenine ribonucleotide biosynthesis, IMP => ADP,ATP (M00049)
- Pyrimidine ribonucleotide biosynthesis, UMP => UDP/UTP,CDP/CTP (M00052)
- NAD biosynthesis, aspartate => quinolinate => NAD (M00115)
- Coenzyme A biosynthesis, pantothenate => CoA (M00120)
- Heme biosynthesis, plants and bacteria, glutamate => heme (M00121)
- Biotin biosynthesis, pimeloyl-ACP/CoA => biotin (M00123)
- Lipoic acid biosynthesis, plants and bacteria, octanoyl-ACP => dihydrolipoyl-E2/H (M00881)
